One subsystem of Lactobacillus crispatus strain UMNLC18 (Tjmoutinho/Lactobacillus), a genome-scale metabolic model of Lactobacillus crispatus: 3 reactions and 2 genes.
The model file names no subsystems; reactions are grouped by the subsystem or pathway that their identifiers have in BiGG, VMH, KEGG or MetaCyc, so a group may be only a fragment of its pathway.

- NAD + trans-3-Chloro-2-propene-1-ol ⇌ NADH + H+ + 3-Chloroallyl aldehyde in the cytosol. trans-3-Chloro-2-propene-1-ol:NAD+ oxidoreductase (EC 1.1.1.1), encoded by 47770__SBML_DOTRSBML_DOT__peg_._1251.
- NAD + cis-3-Chloro-2-propene-1-ol ⇌ NADH + H+ + cis-3-Chloroallyl aldehyde in the cytosol. cis-3-Chloro-2-propene-1-ol:NAD+ oxidoreductase (EC 1.1.1.1), encoded by 47770__SBML_DOTRSBML_DOT__peg_._1251.
- H2O + Dichloromethane ⇌ Formaldehyde + 2 H+ + 2 Cl- in the cytosol. dichloromethane chloride-lyase (adding H2O; chloride-hydrolysing; formaldehyde-forming) (EC 4.5.1.3), encoded by 47770__SBML_DOTRSBML_DOT__peg_._842.

Subsystem: Chloroalkane and chloroalkene degradation